1496.3081.PATRIC.KEGGprot.bhi (csbl/cdifficile_diet_interactions): Sulfur metabolism
Organism: an organism or community that the file does not name
4 reactions and 6 genes.
The model file names no subsystems; reactions are grouped by the subsystem or pathway that their identifiers have in BiGG, VMH, KEGG or MetaCyc, so a group may be only a fragment of its pathway.
Identifiers like vfi:VF_A0081 are KEGG genes, often of other species, which seem to stand in for this genome's matching genes.

reaction | equation | compartment | EC | gene rule | PMID
rxn16343_c: dimethyl sulfide:menaquinone oxidoreductase | Methyl sulfide + mql7 + H2O <=> DMSO + Menaquinol | cytosol | 1.8.5.3 | vfi:VF_A0081 | -
rxn33222_c: 3'-Phospho-5'-Adenylyl Sulfate 3'-Phosphohydrolase | H2O + 3-phosphoadenylylsulfate => Phosphate + APS | cytosol | 3.1.3.7 | cdc:CD196_1175 or oho:Oweho_1258 | -
rxn07204_c: alkanesulfonate, reduced-FMN:oxygen oxidoreductase | Alkanesulfonate + O2 + FMNH2 <=> H2O + FMN + Sulfite + RCHO | cytosol | 1.14.14.5 | snl:BJD96_01550 or pam:PANA_1376 | -
rxn01416_c: thiosulfate:cyanide sulfurtranserase | HCN + H2S2O3 <=> Thiocyanate + H+ + Sulfite | cytosol | 2.8.1.1 | cdf:CD630_15350 | -